output_orthofinder_from_UTI89 (PaulineGHG/aucomana): Reactions with no subsystem (part 3 of 3)
Organism: an organism or community that the file does not name
495 reactions and 531 genes.

335. dihydrofolate reductase (RXN-19329)
   7,8-dihydrofolate monoglutamate + NADPH + H+ => 5,6,7,8-tetrahydrofolate + NADP+  (cytosol)
   Genes: ECIAI1_0050

336. hypothetical protein YihX (RXN-19352)
   1-(4-methoxyphenyl)-N-methyl-N-[(3-methyloxetan-3-yl)methyl]methanamine + H2O => 2-{[(4-methoxybenzyl)(methyl)amino]methyl}-2-methylpropane-1,3-diol  (cytosol)
   Genes: ECIAI1_4085

337. enterobactin synthetase component F (RXN-19445)
   2,3-dihydroxybenzoate + a holo-[EntB aryl-carrier protein] + ATP => a 2,3-dihydroxybenzoyl-[EntB aryl-carrier protein] + AMP + diphosphate  (cytosol)
   Genes: (ECIAI1_0579) or (ECIAI1_0570) or (ECIAI1_0578)

338. holo-[acyl-carrier protein] synthase (RXN-19477)
   an apo [peptidyl-carrier protein] + coenzyme A => adenosine 3',5'-bisphosphate + a holo [peptidyl-carrier protein] + H+  (cytosol)
   Genes: (ECIAI1_3622) or (ECIAI1_2674)

339. trimethylamine-N-oxide reductase 1 precursor (RXN-19618)
   trimethylamine N-oxide + 2 a reduced TorC protein + 3 H+ => trimethylamine + 2 an oxidized TorC protein + H2O  (cytosol)
   Genes: ECIAI1_1040

340. trimethylamine-N-oxide reductase 2 precursor (RXN-19619)
   trimethylamine N-oxide + 2 a reduced TorY protein + 3 H+ => trimethylamine + 2 an oxidized TorY protein + H2O  (cytosol)
   Genes: (ECIAI1_1040) or (ECIAI1_1959)

341. carbamate kinase (RXN-19659)
   carbamate + H2O + H+ <=> hydrogencarbonate + ammonium  (cytosol)
   Genes: (ECIAI1_0523) or (ECIAI1_0320) or (ECIAI1_2994)

342. carbamate kinase (CARBAMATE-KINASE-RXN)
   ammonium + ATP + hydrogencarbonate <=> carbamoyl phosphate + ADP + H2O + H+  (cytosol)
   Genes: (ECIAI1_0523) or (ECIAI1_0320) or (ECIAI1_2994)

343. hydrogenase maturation protein HypF (RXN-14552)
   carbamoyl phosphate + ATP + H2O => phosphate + diphosphate + (O-carbamoyl)adenylate  (cytosol)
   Genes: ECIAI1_2804

344. hydrogenase maturation protein HypF (RXN-15915)
   (O-carbamoyl)adenylate + a HypE hydrogenase maturation protein => a HypE hydrogenase maturation protein-S-carboxamide + AMP + H+  (cytosol)
   Genes: ECIAI1_2804

345. hydrogenase isoenzymes formation protein HypE (RXN-17943)
   a HypE hydrogenase maturation protein-S-carboxamide + ATP => a HypE hydrogenase maturation protein-S-cyanate + ADP + phosphate + H+  (cytosol)
   Genes: ECIAI1_2825

346. HypF carbamoyltransferase (RXN0-6435)
   carbamoyl phosphate + a [HypE hydrogenase maturation protein] C-terminal L-cysteine + ATP + H2O => a [HypE hydrogenase maturation protein] C-terminal S-carboxamidyl-L-cysteine + AMP + diphosphate + phosphate + H+  (cytosol)
   Genes: ECIAI1_2804

347. beta-galactosidase (RXN-19765)
   p-nitrophenyl-β-D-galactoside + H2O => 4-nitrophenol + Galactose + H+  (cytosol)
   Genes: (ECIAI1_3223) or (ECIAI1_0345) or (ECIAI1_3224)

348. putative lipoprotein YbhC precursor (RXN-19782)
   a pectin + H2O => H+ + a pectate + methanol  (cytosol)
   Genes: ECIAI1_0742

349. catalase HPII (RXN-14189)
   methanol + hydrogen peroxide => formaldehyde + 2 H2O  (cytosol)
   Genes: (ECIAI1_1792) or (ECIAI1_4151)

350. hypothetical protein (RXN-19915)
   ATP + D-sedoheptulose => ADP + D-sedoheptulose 1-phosphate + H+  (cytosol)
   Genes: (ECIAI1_2427) or (ECIAI1_2427)

351. putative sulfatase (RXN-20165)
   4-nitrocatecholsulfate + H2O => H+ + 4-nitrocatechol + sulfate  (cytosol)
   Genes: (ECIAI1_2270) or (ECIAI1_1508) or (ECIAI1_2346)

352. glycerophosphodiester phosphodiesterase, periplasmic (RXN-20557)
   an sn-glycero-3-phospho-N-(acyl)ethanolamine + H2O => an N-acylethanolamine + sn-glycerol 3-phosphate + H+  (cytosol)
   Genes: (ECIAI1_2317) or (ECIAI1_3593)

353. phospholipase A1 precursor (RXN-20559)
   an N-acylphosphatidylethanolamine + H2O => an N-acyl-2-acyl-1-lysophosphatidylethanolamine + a fatty acid + H+  (cytosol)
   Genes: ECIAI1_4014

354. 3-dehydroquinate synthase (RXN-20673)
   3-deoxy-D-arabino-heptulosonate 7-phosphate => 3-deoxy-D-arabino-heptulopyranuronate 7-phosphate  (cytosol)
   Genes: ECIAI1_3527

355. 3-dehydroquinate synthase (RXN-20674)
   3-deoxy-D-arabino-heptulopyranuronate 7-phosphate => 3-dehydroquinate + phosphate  (cytosol)
   Genes: ECIAI1_3527

356. alkyl hydroperoxide reductase (RXN-20691)
   NAD+ + a reduced => an oxidized + NADH + H+  (cytosol)
   Genes: (ECIAI1_0590) or (ECIAI1_0591)

357. beta-lactamase precursor (RXN-20894)
   ampicillin + H2O => (4S)-2-[(S)-[(2R)-2-amino-2-phenylacetamido](carboxylato)methyl]-5,5-dimethyl-1,3-thiazolidine-4-carboxylate + H+  (cytosol)
   Genes: (ECIAI1_0371) or (ECIAI1_4387)

358. NADPH 2,4-dienoyl-CoA reductase (RXN-20994)
   a (2E,4E)-2,4-dienoyl-CoA + NADPH + H+ => a (2E)-2-enoyl-CoA + NADP+  (cytosol)
   Genes: ECIAI1_3228

359. NADPH 2,4-dienoyl-CoA reductase (RXN-20995)
   a (2E,4Z)-2,4-dienoyl-CoA + NADPH + H+ => a (2E)-2-enoyl-CoA + NADP+  (cytosol)
   Genes: ECIAI1_3228

360. lysophospholipase L2 (RXN-21069)
   a lyso-phospholipid + H2O => a carboxylate + a glycerophosphodiester + H+  (cytosol)
   Genes: ECIAI1_4020

361. pyruvate dehydrogenase (RXN-21229)
   hydroxypyruvate + coenzyme A + NAD+ => glycolyl-CoA + CO2 + NADH  (cytosol)
   Genes: (ECIAI1_0911) or (ECIAI1_0113)

362. DNA-(apurinic or apyrimidinic site) lyase (Fpg type) (RXN-21250)
   a pyrimidine base lesion in DNA + H2O => a 5'-phospho-[DNA] + a [DNA]-nucleotide-3'-phosphate + 4-oxo-2-pentenal + a modified nucleobase  (cytosol)
   Genes: ECIAI1_0688

363. formamidopyrimidine DNA glycosylase (RXN-21266)
   a purine base lesion in DNA + H2O => a [DNA]-nucleotide-3'-phosphate + a 5'-phospho-[DNA] + 4-oxo-2-pentenal + a modified nucleobase  (cytosol)
   Genes: ECIAI1_3805

364. NADH dehydrogenase I (RXN-21415)
   menaquinone-9 [cytosol] + 5 H+ [cytosol] + NADH [cytosol] => 4 H+ [extracellular] + menaquinol-9 [cytosol] + NAD+ [cytosol]
   Genes: (ECIAI1_2353) or (ECIAI1_2352) or (ECIAI1_2356) or (ECIAI1_2359) or (ECIAI1_0909) or (ECIAI1_1129) or (ECIAI1_1146) or (ECIAI1_2362) or (ECIAI1_2360) or (ECIAI1_2350) or (ECIAI1_2355) or (ECIAI1_2351) or (ECIAI1_2354) or (ECIAI1_2358) or (ECIAI1_3125) or (ECIAI1_2357) or (ECIAI1_2361)

365. conserved hypothetical protein (RXN-21432)
   N-acetyl-β-D-glucosaminyl-(1 → 4)-N-acetyl-β-D-muramate + H2O => N-acetyl-β-D-glucosamine + N-acetyl-D-muramate  (cytosol)
   Genes: ECIAI1_1144

366. porphobilinogen deaminase (RXN-21526)
   a holo-[hydroxymethylbilane synthase] + porphobilinogen => a holo [hydroxymethylbilane synthase] ES intermediate + ammonium  (cytosol)
   Genes: ECIAI1_3991

367. porphobilinogen deaminase (RXN-21527)
   a holo [hydroxymethylbilane synthase] ES intermediate + porphobilinogen => a [hydroxymethylbilane synthase] ES2 intermediate + ammonium  (cytosol)
   Genes: ECIAI1_3991

368. malate dehydrogenase (RXN-21557)
   menaquinone-9 + (S)-malate => menaquinol-9 + oxaloacetate  (cytosol)
   Genes: ECIAI1_2294

369. lipopolysaccharide 1,3-galactosyltransferase (RXN-22172)
   UDP-α-D-galactose + galactosyl-(1→6)-glucosyl-(1→3)-(heptosyl)3-Kdo2-lipid A-bisphosphate => galactosyl-(1→3)-[galactosyl-(1→6)]-glucosyl-(1→3)-(heptosyl)3-Kdo2-lipid A-bisphosphate + UDP + H+  (cytosol)
   Genes: ECIAI1_3799

370. cell division inhibitor, membrane ATPase MinD (RXN-22389)
   ATP [cytosol] + antimonous acid [cytosol] + H2O [cytosol] => ADP [cytosol] + phosphate [cytosol] + antimonous acid [extracellular] + H+ [cytosol]
   Genes: ECIAI1_1191

371. ornithine N-succinyltransferase (RXN-7561)
   succinyl-CoA + L-ornithine => H+ + N2-succinyl-L-ornithine + coenzyme A  (cytosol)
   Genes: ECIAI1_1808

372. molybdopterin biosynthesis, protein B (RXN-7908)
   4a-hydroxy-L-erythro-5,6,7,8-tetrahydrobiopterin => (6R)-L-erythro-6,7-dihydrobiopterin + H2O  (cytosol)
   Genes: ECIAI1_0817

373. dihydropteridine reductase, ferrisiderophore reductase activity (RXN-14245)
   (6R)-L-erythro-6,7-dihydrobiopterin + NAD(P)H + H+ => (6R)-L-erythro-5,6,7,8-tetrahydrobiopterin + NAD(P)+  (cytosol)
   Genes: ECIAI1_2605

374. probable hydroxyacylglutathione hydrolase (RXN-7919)
   H2O + S-(2-hydroxyacyl)glutathione => glutathione + a 2-hydroxy carboxylate + H+  (cytosol)
   Genes: (ECIAI1_0220) or (ECIAI1_0968)

375. histidinol dehydrogenase (RXN-8001)
   histidinol + 2 NAD+ + H2O => L-histidine + 2 NADH + 3 H+  (cytosol)
   Genes: ECIAI1_2090

376. glycine betaine/L-proline transport ATP-binding protein proV (RXN-8638)
   a quaternary ammonium compound [extracellular] + H2O [cytosol] + ATP [cytosol] => a quaternary ammonium compound [cytosol] + phosphate [cytosol] + ADP [cytosol] + H+ [cytosol]
   Genes: ECIAI1_2773

377. methionine sulfoxide reductase B; protein-methionine-S-oxide reductase (RXN-8668)
   a protein-L-methionine-(S)-S-oxide + a reduced thioredoxin => a [protein]-L-methionine + an oxidized thioredoxin + H2O  (cytosol)
   Genes: (ECIAI1_4452) or (ECIAI1_1842)

378. 4-alpha-glucanotransferase (RXN-9023)
   an α-limit dextrin <=> a α-limit dextrin with short branches  (cytosol)
   Genes: ECIAI1_3560

379. lipoate--GcvH protein ligase (RXN0-1141)
   [glycine cleavage system lipoyl-carrier protein]-L-lysine + ATP + (R)-lipoate => AMP + diphosphate + a [glycine-cleavage complex H protein] N6-[(R)-lipoyl]-L-lysine + H+  (cytosol)
   Genes: ECIAI1_4609

380. hypothetical protein YffH (RXN0-1441)
   ADP-D-ribose + H2O => AMP + D-ribofuranose 5-phosphate + 2 H+  (cytosol)
   Genes: (ECIAI1_3182) or (ECIAI1_2515)

381. bifunctional beta-keto ester reductase/2,5-diketo-D-gluconate reductase A (RXN0-1941)
   ethyl-2-methylacetoacetate + NADPH + H+ => ethyl-(2R)-methyl-(3S)-hydroxybutanoate + NADP+  (cytosol)
   Genes: ECIAI1_3161

382. putative trans-aconitate 2-methyltransferase (RXN0-2441)
   S-adenosyl-L-methionine + trans-aconitate => (E)-3-(methoxycarbonyl)pent-2-enedioate + S-adenosyl-L-homocysteine  (cytosol)
   Genes: ECIAI1_1531

383. uracil-DNA-glycosylase (RXN0-2584)
   a uracil in DNA + H2O => an apyrimidinic site in DNA + uracil  (cytosol)
   Genes: ECIAI1_2697

384. excinuclease ABC subunit C (RXN0-2621)
   DNA with lesion + H2O => DNA without lesion  (cytosol)
   Genes: (ECIAI1_4290) or (ECIAI1_0814) or (ECIAI1_1997)

385. A/G-specific adenine glycosylase (RXN0-2661)
   DNA with adenine:7,8-dihydro-8-oxoguanine mismatch + H2O => an apurinic site within DNA + adenine  (cytosol)
   Genes: ECIAI1_3094

386. anaerobic nitric oxide reductase flavorubredoxin (RXN0-2721)
   2 a reduced flavorubredoxin + 2 nitric oxide + 2 H+ => 2 an oxidized flavorubredoxin + nitrous oxide + H2O  (cytosol)
   Genes: ECIAI1_2802

387. cysteine sulfinate desulfinase (RXN0-279)
   3-sulfino-L-alanine + H2O => H+ + L-alanine + sulfite  (cytosol)
   Genes: (ECIAI1_2920) or (ECIAI1_1732)

388. blue copper oxidase CueO precursor (RXN0-2943)
   2,3-dihydroxybenzoate + dioxygen => 2 H+ + 2-carboxymuconate  (cytosol)
   Genes: ECIAI1_0121

389. blue copper oxidase CueO precursor (RXN0-2945)
   4 Cu+ + 4 H+ + dioxygen => 4 Cu2+ + 2 H2O  (cytosol)
   Genes: ECIAI1_0121

390. N-methyl-L-tryptophan oxidase (RXN0-301)
   dioxygen + H2O + N-methyl-L-tryptophan => hydrogen peroxide + formaldehyde + L-tryptophan  (cytosol)
   Genes: ECIAI1_1094

391. NADH oxidoreductase (RXN0-307)
   an oxidized hybrid-cluster protein + NADH => a reduced hybrid-cluster protein + NAD+  (cytosol)
   Genes: ECIAI1_0912

392. serine endoprotease DegQ precursor (RXN0-3182)
   a protein + H2O => 2 a peptide + 2 H+  (cytosol)
   Genes: ECIAI1_3376

393. putative metalloprotease YggG (RXN0-3221)
   a protein + H2O => 2 a peptide + 2 H+  (cytosol)
   Genes: (ECIAI1_0949) or (ECIAI1_3061)

394. isoaspartyl dipeptidase (RXN0-3241)
   β-aspartyl dipeptide + H2O => L-aspartate + a proteinogenic amino acid  (cytosol)
   Genes: ECIAI1_4545

395. alkaline phosphatase isozyme conversion protein precursor (RXN0-3261)
   a [protein] with an N-terminal L-arginine + H2O => L-arginine + a peptide  (cytosol)
   Genes: ECIAI1_2856

396. hydrogenase 3 maturation protease (RXN0-3364)
   a precursor of large subunit of hydrogenase 3 + H2O => a C terminal 32 amino-acid peptide + a large subunit of hydrogenase 3  (cytosol)
   Genes: ECIAI1_2811

397. replicative DNA helicase (RXN0-4261)
   ATP + H2O + a supercoiled duplex DNA => ADP + phosphate + 2 a single stranded DNA  (cytosol)
   Genes: (ECIAI1_0837) or (ECIAI1_0146) or (ECIAI1_1408) or (ECIAI1_4283)

398. NADH pyrophosphatase (RXN0-4401)
   NADH + H2O => AMP + reduced β-nicotinamide D-ribonucleotide + 2 H+  (cytosol)
   Genes: ECIAI1_4211

399. Lipopolysaccharide heptosyltransferase-1 (RXN0-5057)
   α-Kdo-(2->4)-α-Kdo-(2->6)-lipid IVA (E. coli) + ADP-L-glycero-β-D-manno-heptose => H+ + heptosyl-Kdo2-lipid IVA + ADP  (cytosol)
   Genes: ECIAI1_3793

400. putative 2'-5' RNA ligase (RXN0-5062)
   a 5'-half-tRNA molecule with a 2',3'-cyclic phosphate end + a 3'-half-tRNA molecule with a 5'-OH end <=> a ligated tRNA with a 2'-5' linkage  (cytosol)
   Genes: ECIAI1_0145

401. integrase/recombinase XerC (RXN0-5100)
   a DNA segment <=> a DNA segment in reverse orientation  (cytosol)
   Genes: ECIAI1_4002

402. N-ethylmaleimide reductase (RXN0-5101)
   N-ethylmaleimide + NADPH + H+ => N-ethylsuccinimide + NADP+  (cytosol)
   Genes: ECIAI1_1702

403. putative transposase (RXN0-5131)
   an insertion sequence element IS30 <=> an insertion sequence IS30 with integrated transposon  (cytosol)
   Genes: (ECIAI1_2060) or (ECIAI1_0505) or (ECIAI1_0379 and ECIAI1_2746 and ECIAI1_0746) or (ECIAI1_0380 and ECIAI1_2745 and ECIAI1_0747) or (ECIAI1_2409 and ECIAI1_2692 and ECIAI1_0835 and ECIAI1_0337 and ECIAI1_4379 and ECIAI1_4618 and ECIAI1_0859)

404. DNA-3-methyladenine glycosylase I (RXN0-5189)
   an N3-methyladenine in DNA + H2O => an apurinic site within DNA + 3-methyladenine  (cytosol)
   Genes: ECIAI1_3714

405. membrane-bound lytic murein transglycosylase B precursor (RXN0-5190)
   a peptidoglycan dimer (generic) => a lipid II + GlcNAc-1,6-anhydro-MurNAc-pentapeptide  (cytosol)
   Genes: (ECIAI1_3096) or (ECIAI1_2793)

406. hypothetical protein (3.4.16.4-RXN)
   a lipid II + H2O => D-alanine + a N-acetylglucosamine--N-acetylmuramyl-(tetrapeptide) pyrophosphoryl-undecaprenol  (cytosol)
   Genes: (ECIAI1_0615) or (ECIAI1_3330) or (ECIAI1_0878)

407. penicillin-binding protein 1A (RXN-14712)
   a peptidoglycan + a lipid II => a peptidoglycan + di-trans,octa-cis-undecaprenyl diphosphate  (cytosol)
   Genes: ECIAI1_3535

408. lysin (3.2.1.17-RXN)
   a peptidoglycan + H2O => a N-acetylmuramoyl-pentapeptide-diphosphoundecaprenol + N-Acetyl-D-glucosamine  (cytosol)
   Genes: (ECIAI1_0777) or (ECIAI1_1597)

409. N-acetylmuramoyl-L-alanine amidase AmiB precursor (3.4.24.32-RXN)
   a peptidoglycan + H2O => ditrans,octacis-undecaprenyldiphospho-N-acetyl-(N-acetylglucosaminyl)muramate + a peptidoglycan pentapeptide  (cytosol)
   Genes: (ECIAI1_4402) or (ECIAI1_0107) or (ECIAI1_2492) or (ECIAI1_0907) or (ECIAI1_2925)

410. lead, cadmium, zinc and mercury transporting ATPase (RXN0-5205)
   Zn2+ [cytosol] + ATP [cytosol] + H2O [cytosol] => Zn2+ [extracellular] + ADP [cytosol] + phosphate [cytosol] + H+ [cytosol]
   Genes: ECIAI1_3616

411. serine hydroxymethyltransferase (RXN0-5234)
   DL-allothreonine => acetaldehyde + glycine  (cytosol)
   Genes: ECIAI1_2604

412. ribosomal protein L11 methyltransferase (RXN0-5419)
   S-adenosyl-L-methionine + a non-methylated ribosomal protein L11 => a methylated ribosomal protein L11 + S-adenosyl-L-homocysteine  (cytosol)
   Genes: ECIAI1_3402

413. hydrogenase isoenzymes nickel incorporation protein hypB (RXN0-5462)
   GTP + H2O => H+ + GDP + phosphate  (cytosol)
   Genes: (ECIAI1_3475 and ECIAI1_4194) or (ECIAI1_0095) or (ECIAI1_2822) or (ECIAI1_2681) or (ECIAI1_4071) or (ECIAI1_3476) or (ECIAI1_3758) or (ECIAI1_3087)

414. biotin sulfoxide reductase (RXN0-6277)
   d-biotin d-sulfoxide + a reduced thioredoxin => biotin + an oxidized thioredoxin + H2O  (cytosol)
   Genes: ECIAI1_3716

415. putative thiosulfate sulfurtransferase YnjE precursor (RXN0-6359)
   a sulfurated + hydrogen cyanide => an unsulfurated + thiocyanate + H+  (cytosol)
   Genes: (ECIAI1_1818) or (ECIAI1_3568)

416. putative thiosulfate sulfurtransferase YnjE precursor (RXN0-6385)
   thiosulfate + a reduced thioredoxin => an oxidized thioredoxin + sulfite + hydrogen sulfide + H+  (cytosol)
   Genes: (ECIAI1_1818) or (ECIAI1_3568)

417. ribosomal RNA small subunit methyltransferase C (RXN0-6515)
   S-adenosyl-L-methionine + a guanine966 in 16S rRNA => S-adenosyl-L-homocysteine + an N2-methylguanine966 in 16S rRNA + H+  (cytosol)
   Genes: (ECIAI1_3230) or (ECIAI1_4593)

418. RNase E (RXN0-6521)
   RNase E mRNA processing substrate + H2O => RNase E processing product mRNA + an mRNA fragment  (cytosol)
   Genes: ECIAI1_1120

419. RNase E (RXN0-6522)
   a 9S rRNA + 2 H2O => a 5S rRNA + 2 an rRNA fragment  (cytosol)
   Genes: ECIAI1_1120

420. ribonuclease G (RXN0-6523)
   RNase G degradation substrate mRNA + H2O => 2 an mRNA fragment  (cytosol)
   Genes: (ECIAI1_3388) or (ECIAI1_1120)

421. exoribonuclease II (RXN0-6524)
   RNase II poly-A substrate mRNA + H2O => RNase II substrate with no poly-A tail + AMP  (cytosol)
   Genes: ECIAI1_1311

422. exoribonuclease II (RXN0-6525)
   mutated tRNA + H2O => a nucleoside 5'-monophosphate  (cytosol)
   Genes: ECIAI1_1311

423. alkanesulfonate monooxygenase (RXN0-6973)
   1-butanesulfonate + dioxygen + FMNH2 => 1-butanal + sulfite + H2O + FMN + 2 H+  (cytosol)
   Genes: ECIAI1_0976

424. subunit of oxygen-insensitive NADPH nitroreductase (RXN0-7385)
   a quinone + NADPH + H+ => a quinol + NADP+  (cytosol)
   Genes: ECIAI1_0890

425. modulator of drug activity B (RXN0-7386)
   a quinone + NAD(P)H + H+ => a quinol + NAD(P)+  (cytosol)
   Genes: ECIAI1_3176

426. cyclopropane fatty acyl phospholipid synthase (RXN1G01-65)
   S-adenosyl-L-methionine + a [phospholipid]-palmitoleate => a [phospholipid]-8-(2-hexylcyclopropyl)octanoate + S-adenosyl-L-homocysteine + H+  (cytosol)
   Genes: ECIAI1_1713

427. modulator of drug activity B (RXN1YI0-16)
   H+ [extracellular] + NADH [extracellular] + a plastoquinone [cytosol] => NAD+ [extracellular] + a plastoquinol [cytosol]
   Genes: ECIAI1_3176

428. putative dethiobiotin synthetase (RXN1ZN3-9)
   (7R,8S)-diaminononanoate + CO2 => (7R,8S)-8-amino-7-(carboxyamino)nonanoate + 2 H+  (cytosol)
   Genes: (ECIAI1_1643) or (ECIAI1_0813)

429. pyrroline-5-carboxylate reductase (RXN66-546)
   NAD(P)H + (3R,5S)-3-hydroxy-1-pyrroline-5-carboxylate + 2 H+ => trans-4-hydroxy-L-proline + NAD(P)+  (cytosol)
   Genes: ECIAI1_0386

430. hypothetical protein YkgE (S-2-HYDROXY-ACID-OXIDASE-RXN)
   dioxygen + an (S)-2-hydroxycarboxylate => hydrogen peroxide + a 2-oxo carboxylate  (cytosol)
   Genes: (ECIAI1_3121) or (ECIAI1_0303)

431. 4-methyl-5(B-hydroxyethyl)-thiazole monophosphate biosynthesis enzyme (THIAMIN-PYRIDINYLASE-RXN)
   pyridine + thiamine => heteropyrithiamine + 5-(2-hydroxyethyl)-4-methylthiazole  (cytosol)
   Genes: ECIAI1_0424

432. potassium-transporting ATPase (TRANS-RXN-2)
   ATP [cytosol] + H2O [cytosol] + K+ [extracellular] => ADP [cytosol] + phosphate [cytosol] + H+ [cytosol] + K+ [cytosol]
   Genes: (ECIAI1_0672) or (ECIAI1_0673) or (ECIAI1_0674)

433. MgtA Mg2+-importing ATPase, P-type 1 (TRANS-RXN-250)
   ATP [cytosol] + Mg2+ [extracellular] + H2O [cytosol] => ADP [cytosol] + Mg2+ [cytosol] + phosphate [cytosol] + H+ [cytosol]
   Genes: ECIAI1_4474

434. vitamin B12 transport ATP-binding protein BtuD (TRANS-RXN-296)
   cob(I)inamide [extracellular] + ATP [cytosol] + H2O [cytosol] => cob(I)inamide [cytosol] + ADP [cytosol] + phosphate [cytosol] + H+ [cytosol]
   Genes: ECIAI1_1765

435. glycine betaine/L-proline transport ATP-binding protein proV (TRANS-RXN-324)
   L-proline betaine [extracellular] + ATP [cytosol] + H2O [cytosol] => L-proline betaine [cytosol] + ADP [cytosol] + phosphate [cytosol] + H+ [cytosol]
   Genes: ECIAI1_2773

436. G protein coupled Fe2+ transport (TRANS-RXN-424)
   Fe2+ [extracellular] + GTP [cytosol] + H2O [cytosol] => Fe2+ [cytosol] + GDP [cytosol] + phosphate [cytosol] + H+ [cytosol]
   Genes: ECIAI1_3552

437. stationary phase nucleoid protein Dps (RXN0-1483)
   4 Fe2+ + 4 H+ + dioxygen => 4 Fe3+ + 2 H2O  (cytosol)
   Genes: (ECIAI1_0121) or (ECIAI1_0850)

438. lead, cadmium, zinc and mercury transporting ATPase (TRANS-RXN-452)
   Pb2+ [cytosol] + ATP [cytosol] + H2O [cytosol] => Pb2+ [extracellular] + ADP [cytosol] + phosphate [cytosol] + H+ [cytosol]
   Genes: ECIAI1_3616

439. hypothetical methyltransferase YggH (TRNA-GUANINE-N7--METHYLTRANSFERASE-RXN)
   S-adenosyl-L-methionine + a guanine46 in tRNA => an N7-methylguanine46 in tRNA + S-adenosyl-L-homocysteine  (cytosol)
   Genes: ECIAI1_3093

440. tRNA pseudouridylate synthase I (TRNA-PSEUDOURIDINE-SYNTHASE-I-RXN)
   a uridine38-40 in tRNA => a pseudouridine38-40 in tRNA  (cytosol)
   Genes: (ECIAI1_2395) or (ECIAI1_0058) or (ECIAI1_2846)

441. tRNA (uracil-5-)-methyltransferase (TRNA-URACIL-5--METHYLTRANSFERASE-RXN)
   S-adenosyl-L-methionine + a uracil54 in tRNA => a 5-methyluracil54 in tRNA + S-adenosyl-L-homocysteine + H+  (cytosol)
   Genes: ECIAI1_4175

442. UDP-sugar hydrolase (5'-nucleotidase) (UDPSUGARHYDRO-RXN)
   a UDP-sugar + H2O => UMP + an α-D-aldose 1-phosphate + 2 H+  (cytosol)
   Genes: ECIAI1_0483

443. bacitracin resistance protein BacA (UNDECAPRENOL-KINASE-RXN)
   di-trans,octa-cis-undecaprenol + ATP => di-trans,octa-cis-undecaprenyl phosphate + ADP + H+  (cytosol)
   Genes: ECIAI1_3205

444. GTP:uridine 5'-phosphotransferase (URKI-RXN)
   uridine + GTP => H+ + UMP + GDP  (cytosol)
   Genes: ECIAI1_2142

445. probable ATPase (2.7.10.1-RXN)
   ATP + a [protein]-L-tyrosine => a [protein]-L-tyrosine phosphate + H+ + ADP  (cytosol)
   Genes: ECIAI1_2136

446. tyrosine phosphatase (PROTEIN-TYROSINE-PHOSPHATASE-RXN)
   a [protein]-L-tyrosine phosphate + H2O => phosphate + a [protein]-L-tyrosine  (cytosol)
   Genes: (ECIAI1_1406) or (ECIAI1_2137)

447. exodeoxyribonuclease III (3.1.11.2-RXN)
   a [DNA]-3'-hydroxyl + H2O => a [DNA]-3'-hydroxyl + a 2'-deoxyribonucleoside 5'-monophosphate  (cytosol)
   Genes: ECIAI1_1810

448. putative exonuclease encoded by prophage CP-933K (3.1.11.3-RXN)
   a double stranded DNA + H2O => a double stranded DNA + a nucleoside 5'-monophosphate  (cytosol)
   Genes: ECIAI1_0756

449. uropathogenic specific protein (3.1.21.1-RXN)
   a double stranded DNA + H2O => a 5'-phosphooligonucleotide  (cytosol)
   Genes: (ECIAI1_3078) or (ECIAI1_0826)

450. DNA topoisomerase III (5.99.1.3-RXN)
   a double stranded DNA + ATP => a negatively supercoiled DNA + ADP + phosphate  (cytosol)
   Genes: (ECIAI1_1294) or (ECIAI1_2309) or (ECIAI1_3877) or (ECIAI1_1824)

451. DNA topoisomerase III (5.99.1.2-RXN)
   a negatively supercoiled DNA => a relaxed DNA  (cytosol)
   Genes: (ECIAI1_1294) or (ECIAI1_3178) or (ECIAI1_1824) or (ECIAI1_3168)

452. exodeoxyribonuclease V (RXN0-2605)
   a double stranded DNA + H2O => a 5'-phosphooligonucleotide  (cytosol)
   Genes: (ECIAI1_2928) or (ECIAI1_2927) or (ECIAI1_2930)

453. serine/threonine protein phosphatase 1 (3.1.3.16-RXN)
   a [protein] (L-serine/L-threonine) phosphate + H2O => a [protein] Ser/Thr + phosphate  (cytosol)
   Genes: ECIAI1_1909

454. hypothetical protein (PROTEIN-KINASE-RXN)
   a [protein] Ser/Thr + ATP => ADP + a [protein] (L-serine/L-threonine) phosphate + H+  (cytosol)
   Genes: (ECIAI1_1847) or (ECIAI1_2564) or (ECIAI1_0965)

455. cytoplasmic alpha-amylase (3.2.1.1-RXN)
   H2O + starch => maltose + glucose  (cytosol)
   Genes: (ECIAI1_2013) or (ECIAI1_3738)

456. bifunctional 2-acylglycerophosphoethanolamine acyltransferase/acyl-acyl carrier protein synthetase (ACYLGPEACYLTRANS-RXN)
   an acyl-[acyl-carrier protein] + a 2-acyl-1-lyso-phosphatidylethanolamine <=> a soluble [acyl-carrier protein] + an L-1-phosphatidylethanolamine  (cytosol)
   Genes: ECIAI1_2945

457. bifunctional 2-acylglycerophosphoethanolamine acyltransferase/acyl-acyl carrier protein synthetase (RXN-13266)
   tetradecanoate + a soluble [acyl-carrier protein] + ATP => AMP + diphosphate + a myristoyl-[acp]  (cytosol)
   Genes: ECIAI1_2945

458. apolipoprotein N-acyltransferase (RXN-19774)
   an (S-diacyl-sn-glyceryl)-L-cysteinyl-[apolipoprotein] + an L-1-phosphatidylethanolamine => an N-acyl-(S-diacyl-sn-glyceryl)-L-cysteinyl-[lipoprotein] + a 2-acyl-1-lyso-phosphatidylethanolamine + H+  (cytosol)
   Genes: ECIAI1_0641

459. lysophospholipase L2 (RXN-19311)
   a 2-acyl-1-lyso-phosphatidylethanolamine + H2O => a carboxylate + sn-glycero-3-phosphoethanolamine + H+  (cytosol)
   Genes: ECIAI1_4020

460. phospholipase A1 precursor (RXN0-6952)
   an L-1-phosphatidylethanolamine + H2O => a 2-acyl-1-lyso-phosphatidylethanolamine + a fatty acid + H+  (cytosol)
   Genes: ECIAI1_4014

461. cytoplasmic alpha-amylase (ALPHA-AMYL-RXN)
   a (1→4)-α-D-glucan + H2O => a (1→4)-α-D-glucan  (cytosol)
   Genes: (ECIAI1_2013) or (ECIAI1_3738)

462. maltodextrin glucosidase (MALTODEXGLUCOSID-RXN)
   a (1→4)-α-D-glucan + H2O => a (1→4)-α-D-glucan + D-glucopyranose  (cytosol)
   Genes: ECIAI1_1931 and ECIAI1_0403

463. 1,4-alpha-glucan branching enzyme (RXN-7710)
   a (1→4)-α-D-glucan => starch  (cytosol)
   Genes: ECIAI1_3578

464. cytoplasmic alpha-amylase (RXN-1823)
   starch + H2O => a large-branched glucan  (cytosol)
   Genes: (ECIAI1_2013) or (ECIAI1_3738)

465. cytoplasmic alpha-amylase (RXN0-5181)
   a (1→4)-α-D-glucan + H2O => a (1→4)-α-D-glucan + maltohexaose  (cytosol)
   Genes: (ECIAI1_2013) or (ECIAI1_3738)

466. chemotaxis protein methyltransferase (CHER-RXN)
   S-adenosyl-L-methionine + a [protein]-α-L-glutamate => S-adenosyl-L-homocysteine + a [protein]-L-glutamate-O5-methyl-ester  (cytosol)
   Genes: ECIAI1_1971

467. protein-glutamate methylesterase (MCPMETEST-RXN)
   a [protein]-L-glutamate-O5-methyl-ester + H2O => a [protein]-α-L-glutamate + methanol + H+  (cytosol)
   Genes: ECIAI1_1970

468. dephosphorylation of isocitrate dehydrogenase enzyme (DEPHOSICITDEHASE-RXN)
   a phosphorylated isocitrate dehydrogenase + H2O => an isocitrate dehydrogenase + phosphate  (cytosol)
   Genes: ECIAI1_4237

469. bifunctional isocitrate dehydrogenase kinase/isocitrate dehydrogenase phosphatase (PHOSICITDEHASE-RXN)
   an isocitrate dehydrogenase + ATP <=> a phosphorylated isocitrate dehydrogenase + ADP  (cytosol)
   Genes: ECIAI1_4237

470. 2'-deoxycytidine 5'-triphosphate deaminase (RXN-14118)
   H+ + CTP + H2O => UTP + ammonium  (cytosol)
   Genes: ECIAI1_2141

471. CTP synthetase (RXN-14325)
   ATP + UTP + ammonium => ADP + phosphate + CTP + 2 H+  (cytosol)
   Genes: ECIAI1_2888

472. phosphatidate cytidylyltransferase (RXN-20524)
   CTP + a 1-acyl-2-arachidonoyl-sn-glycerol 3-phosphate + H+ => a CDP-1-acyl-2-arachidonoyl-glycerol + diphosphate  (cytosol)
   Genes: (ECIAI1_1404) or (ECIAI1_0174)

473. phosphatidate cytidylyltransferase (RXN0-5515)
   CTP + a 2,3,4-saturated 1,2-diacyl-sn-glycerol 3-phosphate + H+ => diphosphate + a CDP-2,3,4-saturated-diacylglycerol  (cytosol)
   Genes: (ECIAI1_1404) or (ECIAI1_0174)

474. tRNA nucleotidyl transferase (TRNA-CYTIDYLYLTRANSFERASE-RXN)
   a tRNA precursor + 2 CTP + ATP => a tRNA containing a 3' CCA end + 3 diphosphate  (cytosol)
   Genes: ECIAI1_3204

475. [protein-PII] uridylyltransferase (RXN0-7378)
   PIIPROTEIN-CPLX + UTP => CPLX0-8568 + diphosphate  (cytosol)
   Genes: ECIAI1_0164

476. [protein-PII] uridylyltransferase (RXN0-801)
   PROTEIN-PII2 + UTP => diphosphate + URIDYLYL-PII2  (cytosol)
   Genes: ECIAI1_0164

477. [protein-PII] uridylyltransferase (URITRANS-RXN)
   a PII protein + UTP <=> a uridylylated PII protein + diphosphate  (cytosol)
   Genes: ECIAI1_0164

478. cryptic nitrate reductase 2, beta subunit (RXN-15119)
   tellurite + a reduced unknown two electron carrier => Te0 + an oxidized unknown electron carrier  (cytosol)
   Genes: ECIAI1_1470

479. D-amino acid dehydrogenase small subunit (RXN-7563)
   D-arginine + H2O + an oxidized unknown electron carrier => 5-guanidino-2-oxopentanoate + ammonium + a reduced unknown two electron carrier  (cytosol)
   Genes: ECIAI1_1206

480. subunit of selenocysteine lyase, L-selenocysteine lyase (and L-cysteine desulfurase) monomer (SELENOCYSTEINE-LYASE-RXN)
   L-selenocysteine + a reduced unknown two electron carrier => L-alanine + selenide + an oxidized unknown electron carrier + 2 H+  (cytosol)
   Genes: ECIAI1_1732

481. putative phosphoenolpyruvate-protein phosphotransferase ypdD (RXN-17354)
   phosphoenolpyruvate + a [PTS enzyme I]-L-histidine => pyruvate + a [PTS enzyme I]-Nπ-phospho-L-histidine  (cytosol)
   Genes: (ECIAI1_2937) or (ECIAI1_2474) or (ECIAI1_4156) or (ECIAI1_2449)

482. putative phosphoenolpyruvate-protein phosphotransferase ypdD (RXN-17355)
   an [HPr]-L-histidine + a [PTS enzyme I]-Nπ-phospho-L-histidine => a [PTS enzyme I]-L-histidine + an [HPr protein]-Nπ-phospho-L-histidine  (cytosol)
   Genes: (ECIAI1_2937) or (ECIAI1_2474) or (ECIAI1_4156) or (ECIAI1_2449)

483. membrane-bound lytic murein transglycosylase B precursor (RXN-17391)
   a mature peptidoglycan(n) (meso-DAP containing) => a mature peptidoglycan(n) (meso-DAP containing) + GlcNAc-1,6-anhMurNAc-L-Ala-γ-D-Glu-DAP-D-Ala  (cytosol)
   Genes: (ECIAI1_3096) or (ECIAI1_2923) or (ECIAI1_2793)

484. RNA 3'-terminal phosphate cyclase, chain B (RXN-17928)
   an [RNA]-3'-ribonucleoside-3'-(5'-diphosphoadenosine) => an [RNA]-3'-ribonucleoside-2',3'-cyclophosphate + AMP + H+  (cytosol)
   Genes: ECIAI1_3563

485. RNA 3'-terminal phosphate cyclase, chain B (RXN-17930)
   ATP + an [RNA 3'-phosphate cyclase]-L-histidine => an [RNA 3'-phosphate cyclase]-Nτ-(5'-adenylyl)-L-histidine + diphosphate  (cytosol)
   Genes: ECIAI1_3563

486. RNA 3'-terminal phosphate cyclase, chain B (RXN-17931)
   an [RNA 3'-phosphate cyclase]-Nτ-(5'-adenylyl)-L-histidine + an [RNA]-3'-ribonucleoside-3'-phosphate + H+ => an [RNA]-3'-ribonucleoside-3'-(5'-diphosphoadenosine) + an [RNA 3'-phosphate cyclase]-L-histidine  (cytosol)
   Genes: ECIAI1_3563

487. conserved hypothetical protein (RXN-18082)
   chitin + H2O => chitin + N-Acetyl-D-glucosamine  (cytosol)
   Genes: ECIAI1_1144

488. 3-mercaptopyruvate:cyanide sulfurtransferase (RXN-18702)
   2-oxo-3-sulfanylpropanoate + a [3-mercaptopyruvate sulfurtransferase]-L-cysteine => a [3-mercaptopyruvate sulfurtransferase]-S-sulfanyl-L-cysteine + pyruvate  (cytosol)
   Genes: ECIAI1_2573

489. 3-mercaptopyruvate:cyanide sulfurtransferase (RXN-18703)
   a [3-mercaptopyruvate sulfurtransferase]-S-sulfanyl-L-cysteine + a reduced thioredoxin => a [3-mercaptopyruvate sulfurtransferase]-L-cysteine + hydrogen sulfide + an oxidized thioredoxin  (cytosol)
   Genes: ECIAI1_2573

490. thiol peroxidase (RXN-19953)
   a [2-Cys peroxiredoxin] with reduced L-cysteine residues + an organic hydroperoxide => a [2-Cys peroxiredoxin] with hydroxylated L-cysteine + an alcohol  (cytosol)
   Genes: (ECIAI1_1349) or (ECIAI1_0590) or (ECIAI1_0591) or (ECIAI1_2531)

491. thiol peroxidase (RXN-19954)
   a [2-Cys peroxiredoxin] with hydroxylated L-cysteine => a [2-Cys peroxiredoxin] with a disulfide bond + H2O  (cytosol)
   Genes: (ECIAI1_1349) or (ECIAI1_0590) or (ECIAI1_0591) or (ECIAI1_2531)

492. alkyl hydroperoxide reductase (RXN-20692)
   a [2-Cys peroxiredoxin] with a disulfide bond + a reduced => a [2-Cys peroxiredoxin] with reduced L-cysteine residues + an oxidized  (cytosol)
   Genes: (ECIAI1_0590) or (ECIAI1_0591)

493. thiol peroxidase (RXN0-5468)
   a reduced thioredoxin + a [2-Cys peroxiredoxin] with a disulfide bond => an oxidized thioredoxin + a [2-Cys peroxiredoxin] with reduced L-cysteine residues  (cytosol)
   Genes: (ECIAI1_1349) or (ECIAI1_2531)

494. cytochrome b561 (RXN-20148)
   2 superoxide [extracellular] + a ubiquinone [cytosol] + 2 H+ [cytosol] => 2 dioxygen [extracellular] + an ubiquinol [cytosol]
   Genes: ECIAI1_1412

495. cytochrome o ubiquinol oxidase C subunit (RXN-21817)
   2 an ubiquinol [cytosol] + dioxygen [cytosol] + 8 H+ [cytosol] => 2 a ubiquinone [cytosol] + 8 H+ [extracellular] + 2 H2O [cytosol]
   Genes: (ECIAI1_0431) or (ECIAI1_0433) or (ECIAI1_0432) or (ECIAI1_0434) or (ECIAI1_0435)